blankName (saracardoso/Metabolic_Models): Drug metabolism (part 3 of 4)
Organism: Homo sapiens
572 reactions and 55 genes.

reaction | equation | compartment | EC | gene rule | PMID
oxidation of atorvastatin lactone to 4-hydroxy-atorvastatin-lactone in hepatocytes | H+ + NADPH + O2 + atorvastatin-lactone -> H2O + NADP+ + 4-hydroxy-atorvastatin-lactone / para-hydroxy-atorvastatin lactone | endoplasmic reticulum | 1.14.13.-, 1.14.14.1 | CYP3A5 or CYP3A4 | 14531725, 9804052, 12036392, 15998357, 16388406, 18720283
efflux of 4-OH-midazolam-glucuronide into hepatic vein | 4-OH-midazolam-glucuronide [cytosol] -> 4-OH-midazolam-glucuronide [extracellular] | several | - | - | 18256203, 7199324 Closed in the default model.
glucuronidation of 4-OH-midazolam in enterocytes | UDP-glucuronate + 4-OH-midazolam -> H+ + UDP + 4-OH-midazolam-glucuronide | endoplasmic reticulum | - | UGT2B4 or UGT2B7 or UGT1A4 | 8689807, 3196361, 8185679, 18256203, 17998299 Closed in the default model.
4HMDGLUCitr | 4-OH-midazolam-glucuronide [endoplasmic reticulum] -> 4-OH-midazolam-glucuronide [cytosol] | several | - | - | - Closed in the default model.
oxidation of midazolam to 4-OH-midazolam in hepatocytes | H+ + NADPH + O2 + Midazolam -> H2O + NADP+ + 4-OH-midazolam | endoplasmic reticulum | 1.14.13.-, 1.14.14.1 | CYP3A5 or CYP3A4 | 8689807, 3196361, 8185679, 18256203, 17635335
4OHMDZitr | 4-OH-midazolam [endoplasmic reticulum] -> 4-OH-midazolam [cytosol] | several | - | - | - Closed in the default model.
efflux of 4-OH-midazolam into hepatic vein | 4-OH-midazolam [cytosol] -> 4-OH-midazolam [extracellular] | several | - | - | 18256203, 7199324 Closed in the default model.
oxidation of triol metabolite to 3-keto-5,6,-dihydroxy-pravastatin in hepatocytes | H+ + NADPH + O2 + triol metabolite of pravastatin -> 2 H2O + NADP+ + 3-keto-5,6,-dihydroxy-pravastatin | endoplasmic reticulum | 1.14.13.- | CYP3A4 | 9929499, 1680649, 9804052, 11192474 Closed in the default model.
56DHPVSitr | 3-keto-5,6,-dihydroxy-pravastatin [endoplasmic reticulum] -> 3-keto-5,6,-dihydroxy-pravastatin [cytosol] | several | - | - | - Closed in the default model.
efflux of 3-keto-5,6,-dihydroxy-pravastatin into bile | ATP [cytosol] + H2O [cytosol] + 3-keto-5,6,-dihydroxy-pravastatin [cytosol] -> ADP [cytosol] + H+ [cytosol] + Pi [cytosol] + 3-keto-5,6,-dihydroxy-pravastatin [extracellular] | several | - | ABCC2 or ABCB11 or ABCG2 | 16714062, 17177112 Closed in the default model.
exit of 3-keto-5,6,-dihydroxy-pravastatin into hepatic vein | 3-keto-5,6,-dihydroxy-pravastatin [cytosol] -> 3-keto-5,6,-dihydroxy-pravastatin [extracellular] | several | - | - | 1680649, 11192473, 9804052, 16714062, 18563955 Closed in the default model.
glucuronidation of 5-hydroxy-fluvastatin | UDP-glucuronate + 5-hydroxy-fluvastatin -> H+ + UDP + 5-hydroxy-fluvastatin-glucuronide | endoplasmic reticulum | - | - | 8104114 Closed in the default model.
oxidation of fluvastatin to 5-hydroxy-fluvastatin in hepatocytes | H+ + NADPH + O2 + fluvastatin -> H2O + NADP+ + 5-hydroxy-fluvastatin | endoplasmic reticulum | 1.14.13.-, 1.14.14.1 | CYP2D6 or CYP2C9 or CYP2C8 or CYP3A4 | 10064574, 11368292, 8104114, 9804052 Closed in the default model.
glucuronidation of 6-hydroxy-fluvastatin | UDP-glucuronate + 5-hydroxy-fluvastatin -> H+ + UDP + 6-hydroxy-fluvastatin-glucuronide | endoplasmic reticulum | - | - | 8104114 Closed in the default model.
5OHFVSitr | 5-hydroxy-fluvastatin [endoplasmic reticulum] -> 5-hydroxy-fluvastatin [cytosol] | several | - | - | - Closed in the default model.
efflux of 5-hydroxy-fluvastatin into bile for excretion into faeces | ATP [cytosol] + H2O [cytosol] + 5-hydroxy-fluvastatin [cytosol] -> ADP [cytosol] + H+ [cytosol] + Pi [cytosol] + 5-hydroxy-fluvastatin [extracellular] | several | - | - | - Closed in the default model.
excretion of 6-alpha-OH-gliclazide into bile | ATP [cytosol] + H2O [cytosol] + 6-alpha-OH-gliclazide [cytosol] -> ADP [cytosol] + H+ [cytosol] + Pi [cytosol] + 6-alpha-OH-gliclazide [extracellular] | several | - | - | 1794262 Closed in the default model.
oxidation of gliclazide to 6-alpha-OH-gliclazide in hepatocytes | H+ + NADPH + O2 + Gliclazide -> H2O + NADP+ + 6-alpha-OH-gliclazide | endoplasmic reticulum | - | - | 18204476, 1794262, 17517049, 8825191, 3984386 Closed in the default model.
6AHGLZitr | 6-alpha-OH-gliclazide [endoplasmic reticulum] -> 6-alpha-OH-gliclazide [cytosol] | several | - | - | - Closed in the default model.
excretion of 6-alpha-OH-gliclazide into hepatic vein | 6-alpha-OH-gliclazide [cytosol] -> 6-alpha-OH-gliclazide [extracellular] | several | - | - | 8825191 Closed in the default model.
excretion of 6-beta-OH-gliclazide into bile | ATP [cytosol] + H2O [cytosol] + 6-beta-OH-gliclazide [cytosol] -> ADP [cytosol] + H+ [cytosol] + Pi [cytosol] + 6-beta-OH-gliclazide [extracellular] | several | - | - | 1794262 Closed in the default model.
excretion of 6-beta-OH-gliclazide-glucuronide into bile | ATP [cytosol] + H2O [cytosol] + 6-beta-OH-gliclazide-glucuronide [cytosol] -> ADP [cytosol] + H+ [cytosol] + Pi [cytosol] + 6-beta-OH-gliclazide-glucuronide [extracellular] | several | - | - | 1794262 Closed in the default model.
glucuronidation of 6-beta-OH-gliclazide-glucuronide in hepatocytes | UDP-glucuronate + 6-beta-OH-gliclazide -> H+ + UDP + 6-beta-OH-gliclazide-glucuronide | endoplasmic reticulum | - | - | 3984386 Closed in the default model.
6BHGLZGLCitr | 6-beta-OH-gliclazide-glucuronide [endoplasmic reticulum] -> 6-beta-OH-gliclazide-glucuronide [cytosol] | several | - | - | - Closed in the default model.
excretion of 6-beta-OH-gliclazide-glucuronide into hepatic vein | 6-beta-OH-gliclazide-glucuronide [cytosol] -> 6-beta-OH-gliclazide-glucuronide [extracellular] | several | - | - | 8825191 Closed in the default model.
oxidation of gliclazide to 6-beta-OH-gliclazide in hepatocytes | H+ + NADPH + O2 + Gliclazide -> H2O + NADP+ + 6-beta-OH-gliclazide | endoplasmic reticulum | 1.14.13.-, 1.14.14.1 | CYP2D6 or CYP2C9 or CYP2C8 or CYP2C19 | 18204476, 1794262, 17517049, 8825191, 3984386 Closed in the default model.
6BHGLZitr | 6-beta-OH-gliclazide [endoplasmic reticulum] -> 6-beta-OH-gliclazide [cytosol] | several | - | - | - Closed in the default model.
excretion of 6-beta-OH-gliclazide into hepatic vein | 6-beta-OH-gliclazide [cytosol] -> 6-beta-OH-gliclazide [extracellular] | several | - | - | 8825191 Closed in the default model.
oxidation of 6-exomethylene simvastatin to 6-beta-hydroxy carboxy simvastatin lactone form | NADPH + 2 O2 + 6'-exomethylene-simvastatin-lactone form -> H2O2 + NADP+ + 6'-beta-carboxy-simvastatin-lactone form | endoplasmic reticulum | 1.14.13.-, 1.14.14.1 | CYP2D6 or CYP3A5 or CYP2C8 or CYP3A4 | 9321523, 9804052, 1976071, 1971563, 15998357, 9217719, 16388406 Closed in the default model.
efflux of 6-epipravastatin into bile | ATP [cytosol] + H2O [cytosol] + 6-epipravastatin [cytosol] -> ADP [cytosol] + H+ [cytosol] + Pi [cytosol] + 6-epipravastatin [extracellular] | several | - | ABCC2 or ABCB11 or ABCG2 | 16714062, 17177112 Closed in the default model.
uptake of 6-epi-pravastatin by hepatocytes | HCO3- [cytosol] + 6-epipravastatin [extracellular] -> HCO3- [extracellular] + 6-epipravastatin [cytosol] | several | - | SLCO1B1 or SLCO2B1 | 17177112 Closed in the default model.
6-epi-pravastatin exit into portal blood | 6-epipravastatin [cytosol] -> 6-epipravastatin [extracellular] | several | - | - | 11192473 Closed in the default model.
isomerization of pravastatin to 6-epi-pravastatin in hepatocytes | pravastatin -> 6-epipravastatin | cytosol | - | - | 9929499, 1680649, 11192473, 9804052 Closed in the default model.
oxidation of 6-exomethylene simvastatin to 6-beta-hydroxy methyl simvastatin | H+ + H2O + NADPH + O2 + 6'-exomethylene-simvastatin-lactone form -> H2O2 + NADP+ + 6'-beta-hydroxy-methyl-simvastatin-lactone form | endoplasmic reticulum | 1.14.13.-, 1.14.14.1 | CYP2D6 or CYP3A5 or CYP2C8 or CYP3A4 | 9321523, 9804052, 1976071, 1971563, 15998357, 9217719, 16388406 Closed in the default model.
conversion of 6-beta-hydroxy simvastatin lactone to acid form | H2O + 6'-beta-hydroxy simvastatin lactone -> H+ + 6'-beta-hydroxy simvastatin acid | cytosol | 3.1.1.2 | PON3 | 1976071, 9321523 Closed in the default model.
efflux of 6-beta-hydroxy simvastatin acid into bile | ATP [cytosol] + H2O [cytosol] + 6'-beta-hydroxy simvastatin acid [cytosol] -> ADP [cytosol] + H+ [cytosol] + Pi [cytosol] + 6'-beta-hydroxy simvastatin acid [extracellular] | several | - | - | - Closed in the default model.
oxidation of simvastatin to 6-beta-hydroxy simvastatin | H+ + NADPH + O2 + simvastatin lactone form -> H2O + NADP+ + 6'-beta-hydroxy simvastatin lactone | endoplasmic reticulum | 1.14.13.-, 1.14.14.1 | CYP2D6 or CYP3A5 or CYP2C8 or CYP3A4 | 9321523, 9804052, 1976071, 1971563, 15998357, 9217719, 16388406 Closed in the default model.
6HSMVitr | 6'-beta-hydroxy simvastatin lactone [endoplasmic reticulum] -> 6'-beta-hydroxy simvastatin lactone [cytosol] | several | - | - | - Closed in the default model.
oxidation of simvastatin to 6-exomethylene lactone form | H+ + NADPH + O2 + simvastatin lactone form -> 2 H2O + NADP+ + 6'-exomethylene-simvastatin-lactone form | endoplasmic reticulum | 1.14.13.-, 1.14.14.1 | CYP2D6 or CYP3A5 or CYP2C8 or CYP3A4 | 9321523, 9804052, 1976071, 1971563, 15998357, 9217719, 16388406 Closed in the default model.
oxidation of fluvastatin to 6-hydroxy-fluvastatin in hepatocytes | H+ + NADPH + O2 + fluvastatin -> H2O + NADP+ + 6-hydroxy-fluvastatin | endoplasmic reticulum | 1.14.13.- | CYP2C9 | 10064574, 11368292, 8104114, 9804052 Closed in the default model.
excretion of 7-alpha-OH-gliclazide into bile | ATP [cytosol] + H2O [cytosol] + 7-alpha-OH-gliclazide [cytosol] -> ADP [cytosol] + H+ [cytosol] + Pi [cytosol] + 7-alpha-OH-gliclazide [extracellular] | several | - | - | 1794262 Closed in the default model.
oxidation of gliclazide to 7-alpha-OH-gliclazide in hepatocytes | H+ + NADPH + O2 + Gliclazide -> H2O + NADP+ + 7-alpha-OH-gliclazide | endoplasmic reticulum | - | - | 18204476, 1794262, 17517049, 8825191, 3984386 Closed in the default model.
7AHGLZitr | 7-alpha-OH-gliclazide [endoplasmic reticulum] -> 7-alpha-OH-gliclazide [cytosol] | several | - | - | - Closed in the default model.
excretion of 7-alpha-OH-gliclazide into hepatic vein | 7-alpha-OH-gliclazide [cytosol] -> 7-alpha-OH-gliclazide [extracellular] | several | - | - | 8825191 Closed in the default model.
excretion of 7-beta-OH-gliclazide into bile | ATP [cytosol] + H2O [cytosol] + 7-beta-OH-gliclazide [cytosol] -> ADP [cytosol] + H+ [cytosol] + Pi [cytosol] + 7-beta-OH-gliclazide [extracellular] | several | - | - | 1794262 Closed in the default model.
excretion of 7-beta-OH-gliclazide-glucuronide into bile | ATP [cytosol] + H2O [cytosol] + 7-beta-OH-gliclazide-glucuronide [cytosol] -> ADP [cytosol] + H+ [cytosol] + Pi [cytosol] + 7-beta-OH-gliclazide-glucuronide [extracellular] | several | - | - | 1794262 Closed in the default model.
glucuronidation of 7-beta-OH-gliclazide-glucuronide in hepatocytes | UDP-glucuronate + 7-beta-OH-gliclazide -> H+ + UDP + 7-beta-OH-gliclazide-glucuronide | endoplasmic reticulum | - | - | 3984386 Closed in the default model.
7BHGLZGLCitr | 7-beta-OH-gliclazide-glucuronide [endoplasmic reticulum] -> 7-beta-OH-gliclazide-glucuronide [cytosol] | several | - | - | - Closed in the default model.
excretion of 7-beta-OH-gliclazide-glucuronide into hepatic vein | 7-beta-OH-gliclazide-glucuronide [cytosol] -> 7-beta-OH-gliclazide-glucuronide [extracellular] | several | - | - | 8825191 Closed in the default model.
oxidation of gliclazide to 7-beta-OH-gliclazide in hepatocytes | H+ + NADPH + O2 + Gliclazide -> H2O + NADP+ + 7-beta-OH-gliclazide | endoplasmic reticulum | 1.14.13.-, 1.14.14.1 | CYP2C9 or CYP2C8 or CYP2C19 | 18204476, 1794262, 17517049, 8825191, 3984386 Closed in the default model.
7BHGLZitr | 7-beta-OH-gliclazide [endoplasmic reticulum] -> 7-beta-OH-gliclazide [cytosol] | several | - | - | - Closed in the default model.
excretion of 7-beta-OH-gliclazide into hepatic vein | 7-beta-OH-gliclazide [cytosol] -> 7-beta-OH-gliclazide [extracellular] | several | - | - | 8825191 Closed in the default model.
efflux of acetaminophen by P-gp from the enterocytes into lumen | ATP [cytosol] + H2O [cytosol] + acetaminophen/paracetamol [cytosol] -> ADP [cytosol] + H+ [cytosol] + Pi [cytosol] + acetaminophen/paracetamol [extracellular] | several | 3.6.3.44 | ABCB1 | 16930294, 20955690
uptake of acetaminophen by enterocytes | acetaminophen/paracetamol [extracellular] <-> acetaminophen/paracetamol [cytosol] | several | - | - | 8165189, 34689
ACMPitr | acetaminophen/paracetamol [cytosol] -> acetaminophen/paracetamol [endoplasmic reticulum] | several | - | - | - Closed in the default model.
glucuronidation of acetaminophen in hepatocytes | UDP-glucuronate + acetaminophen/paracetamol -> H+ + UDP + Acetaminophen glucuronide | endoplasmic reticulum | 2.4.1.17 | UGT1A6 or UGT1A9 or UGT1A1 | 11714888, 11215692 Closed in the default model.
ACMPGLUitr | Acetaminophen glucuronide [endoplasmic reticulum] -> Acetaminophen glucuronide [cytosol] | several | - | - | - Closed in the default model.
efflux of acetaminophen-glucuronide-conjugate from enterocytes into portal blood | ATP [cytosol] + H2O [cytosol] + Acetaminophen glucuronide [cytosol] -> ADP [cytosol] + H+ [cytosol] + Pi [cytosol] + Acetaminophen glucuronide [extracellular] | several | - | ABCC3 | - Closed in the default model.
uptake of acetaminophen-glucuronide-conjugate by the hepatocytes | ATP [cytosol] + H2O [cytosol] + Acetaminophen glucuronide [extracellular] -> ADP [cytosol] + H+ [cytosol] + Pi [cytosol] + Acetaminophen glucuronide [cytosol] | several | - | ABCC3 | - Closed in the default model.
NAPQIhr | H+ + NADPH + O2 + acetaminophen/paracetamol -> 2 H2O + NADP+ + NAPQI | endoplasmic reticulum | - | - | - Closed in the default model.
TMACMPhr | 5 H+ + 6 NADPH + O2 + SAM + NAPQI + PAPS -> 5 H2O + 6 NADP+ + SAH + thiomethyl-conjugate-acetaminophen + PAP | endoplasmic reticulum | - | - | - Closed in the default model.
PAPitr | PAP [endoplasmic reticulum] -> PAP [cytosol] | several | - | - | - Closed in the default model.
glucuronidation of thiomethyl-acetaminophen conjugate in hepatocytes | UDP-glucuronate + thiomethyl-conjugate-acetaminophen -> H+ + UDP + glucuronide-thiomethyl-acetaminophen conjugate | endoplasmic reticulum | - | - | 1026559 Closed in the default model.
formation of thiomethyl-sulphoxide-conjugate of acetaminophen in hepatocytes | H+ + NADPH + O2 + thiomethyl-conjugate-acetaminophen -> H2O + NADP+ + thiomethyl-sulphoxide-conjugate-acetaminophen | endoplasmic reticulum | - | - | 11215692 Closed in the default model.
glucuronidation of thiomethyl-sulphoxide-conjugate of acetaminophen in hepatocytes | UDP-glucuronate + thiomethyl-sulphoxide-conjugate-acetaminophen -> H+ + UDP + thiomethyl-sulphoxide-acetaminophen-glucuronide | endoplasmic reticulum | - | - | 1026559 Closed in the default model.
THSACMPitr | thiomethyl-sulphoxide-conjugate-acetaminophen [endoplasmic reticulum] -> thiomethyl-sulphoxide-conjugate-acetaminophen [cytosol] | several | - | - | - Closed in the default model.
TMACMPitr | thiomethyl-conjugate-acetaminophen [endoplasmic reticulum] -> thiomethyl-conjugate-acetaminophen [cytosol] | several | - | - | - Closed in the default model.
uptake of acetaminophen by the hepatocytes | ATP [cytosol] + H2O [cytosol] + acetaminophen/paracetamol [extracellular] -> ADP [cytosol] + H+ [cytosol] + Pi [cytosol] + acetaminophen/paracetamol [cytosol] | several | - | ABCC3 | - Closed in the default model.
uptake of acetaminophen-glutathione-conjugate into the enterocytes | acetaminophen-glutathione-conjugate [extracellular] -> acetaminophen-glutathione-conjugate [cytosol] | several | - | - | 533560 Closed in the default model.
efflux of acetaminophen-glutathione-conjugate from enterocytes into portal blood | ATP [cytosol] + H2O [cytosol] + acetaminophen-glutathione-conjugate [cytosol] -> ADP [cytosol] + H+ [cytosol] + Pi [cytosol] + acetaminophen-glutathione-conjugate [extracellular] | several | - | ABCC3 | - Closed in the default model.
uptake of acetaminophen-glutathione-conjugate by the hepatocytes | ATP [cytosol] + H2O [cytosol] + acetaminophen-glutathione-conjugate [extracellular] -> ADP [cytosol] + H+ [cytosol] + Pi [cytosol] + acetaminophen-glutathione-conjugate [cytosol] | several | - | ABCC3 | - Closed in the default model.
ACMPGLUTitr | acetaminophen-glutathione-conjugate [cytosol] -> acetaminophen-glutathione-conjugate [endoplasmic reticulum] | several | - | - | - Closed in the default model.
ACMPGLUTTRsc | acetaminophen-glutathione-conjugate -> glutamate + cysteine-conjugate-acetaminophen + glycine | endoplasmic reticulum | - | - | - Closed in the default model.
GLYitr | glycine [endoplasmic reticulum] -> glycine [cytosol] | several | - | - | - Closed in the default model.
CYSACMPitr | cysteine-conjugate-acetaminophen [endoplasmic reticulum] -> cysteine-conjugate-acetaminophen [cytosol] | several | - | - | - Closed in the default model.
acetylation of cysteine-conjugate-acetaminophen in hepatocytes | acetyl-CoA + cysteine-conjugate-acetaminophen -> CoA + H+ + acetaminophen-mercapturate-conjugate/N-acetyl-cysteine-acetaminophen | cytosol | - | - | 11215692 Closed in the default model.
efflux of acetaminophen-mercapturate-conjugate from enterocytes into portal blood | ATP [cytosol] + H2O [cytosol] + acetaminophen-mercapturate-conjugate/N-acetyl-cysteine-acetaminophen [cytosol] -> ADP [cytosol] + H+ [cytosol] + Pi [cytosol] + acetaminophen-mercapturate-conjugate/N-acetyl-cysteine-acetaminophen [extracellular] | several | - | ABCC3 | - Closed in the default model.
uptake of acetaminophen-mercapturate-conjugate by the hepatocytes | ATP [cytosol] + H2O [cytosol] + acetaminophen-mercapturate-conjugate/N-acetyl-cysteine-acetaminophen [extracellular] -> ADP [cytosol] + H+ [cytosol] + Pi [cytosol] + acetaminophen-mercapturate-conjugate/N-acetyl-cysteine-acetaminophen [cytosol] | several | - | ABCC3 | - Closed in the default model.
efflux of cysteine-conjugate-acetaminophen into hepatic vein | ATP [cytosol] + H2O [cytosol] + cysteine-conjugate-acetaminophen [cytosol] -> ADP [cytosol] + H+ [cytosol] + Pi [cytosol] + cysteine-conjugate-acetaminophen [extracellular] | several | - | - | 1026559, 11215692 Closed in the default model.
alternative pathway for formation of AM19 from AM1 in hepatocytes | H+ + NADPH + O2 + AM1 (cyclosporine) -> H2O + NADP+ + AM19 (cyclosporine) | endoplasmic reticulum | 1.14.13.-, 1.14.14.1 | CYP3A5 or CYP3A4 | 8595701
AM19CSitr | AM19 (cyclosporine) [endoplasmic reticulum] <-> AM19 (cyclosporine) [cytosol] | several | - | - | -
efflux of AM19-cyclosporine into bile | ATP [cytosol] + H2O [cytosol] + AM19 (cyclosporine) [cytosol] -> ADP [cytosol] + H+ [cytosol] + Pi [cytosol] + AM19 (cyclosporine) [extracellular] | several | - | - | 8361996, 8595701, 3276417, 1788988 Closed in the default model.
efflux of AM19-cyclosporine into hepatic vein | AM19 (cyclosporine) [cytosol] <-> AM19 (cyclosporine) [extracellular] | several | - | - | 8361996, 8595701, 3276417, 1788988
oxidation of AM9 to AM19 (cyclosporine) in hepatocytes | H+ + NADPH + O2 + AM9 (cyclosporine) -> H2O + NADP+ + AM19 (cyclosporine) | endoplasmic reticulum | - | - | 8361996, 2568911, 10503812 Closed in the default model.
demethylation of AM1A to AM1A4N in hepatocytes | H+ + SAH + AM1A (cyclosporine) -> SAM + AM1A4N (cyclosporine) | cytosol | - | - | 8361996, 2568911, 10503812 Closed in the default model.
efflux of AM1A4N-cyclosporine into bile | ATP [cytosol] + H2O [cytosol] + AM1A4N (cyclosporine) [cytosol] -> ADP [cytosol] + H+ [cytosol] + Pi [cytosol] + AM1A4N (cyclosporine) [extracellular] | several | - | - | 1788988, 8361996, 8595701, 3276417 Closed in the default model.
oxidation of AM1c to AM1Ac in hepatocytes (alternative mechanism) | O2 + AM1c (cyclosporine) -> H+ + H2O + AM1Ac (cyclosporine) | endoplasmic reticulum | - | - | 8595701, 8361996 Closed in the default model.
formation of AM1A-cyclosporine in hepatocytes | NADPH + O2 + AM1AL (cyclosporine) -> H2O + NADP+ + AM1A (cyclosporine) | endoplasmic reticulum | - | - | 8361996, 2568911, 10503812 Closed in the default model.
AM1ACSitr | AM1A (cyclosporine) [endoplasmic reticulum] -> AM1A (cyclosporine) [cytosol] | several | - | - | - Closed in the default model.
efflux of AM1A-cyclosporine into bile | ATP [cytosol] + H2O [cytosol] + AM1A (cyclosporine) [cytosol] -> ADP [cytosol] + H+ [cytosol] + Pi [cytosol] + AM1A (cyclosporine) [extracellular] | several | - | - | 8361996, 8595701, 3276417, 1788988 Closed in the default model.
efflux of AM1A (cyclosporine) into portal blood | AM1A (cyclosporine) [cytosol] -> AM1A (cyclosporine) [extracellular] | several | - | - | 8849485, 1389941, 8361996, 8595701 Closed in the default model.
formation of AM1AL-cyclosporine in hepatocytes | NADP+ + AM1 (cyclosporine) -> H+ + NADPH + AM1AL (cyclosporine) | cytosol | - | - | 8361996, 2568911, 10503812 Closed in the default model.
efflux of AM1AL-cyclosporine into bile | ATP [cytosol] + H2O [cytosol] + AM1AL (cyclosporine) [cytosol] -> ADP [cytosol] + H+ [cytosol] + Pi [cytosol] + AM1AL (cyclosporine) [extracellular] | several | - | - | 1788988, 8361996, 8595701, 3276417 Closed in the default model.
efflux of AM1AL (cyclosporine) into portal blood | AM1AL (cyclosporine) [cytosol] -> AM1AL (cyclosporine) [extracellular] | several | - | - | 8849485, 1389941, 8361996, 8595701 Closed in the default model.
AM1ALCSitr | AM1AL (cyclosporine) [cytosol] -> AM1AL (cyclosporine) [endoplasmic reticulum] | several | - | - | - Closed in the default model.
demethylation of AM1c9 to AM1c4N9 in hepatocytes (alternative mechanism) | H+ + SAH + AM1c9 (cyclosporine) -> SAM + AM1c4N9 (cyclosporine) | cytosol | - | - | 8595701, 8361996 Closed in the default model.
efflux of AM1c4N9-cyclosporine into bile | ATP [cytosol] + H2O [cytosol] + AM1c4N9 (cyclosporine) [cytosol] -> ADP [cytosol] + H+ [cytosol] + Pi [cytosol] + AM1c4N9 (cyclosporine) [extracellular] | several | - | - | 1788988, 8361996, 8595701, 3276417 Closed in the default model.
oxidation of AM1c to AM1c9 in hepatocytes (alternative mechanism) | H+ + NADPH + O2 + AM1c (cyclosporine) -> H2O + NADP+ + AM1c9 (cyclosporine) | endoplasmic reticulum | - | - | 8595701, 8361996 Closed in the default model.
AM1C9CSitr | AM1c9 (cyclosporine) [endoplasmic reticulum] -> AM1c9 (cyclosporine) [cytosol] | several | - | - | - Closed in the default model.
efflux of AM1c9-cyclosporine into bile | ATP [cytosol] + H2O [cytosol] + AM1c9 (cyclosporine) [cytosol] -> ADP [cytosol] + H+ [cytosol] + Pi [cytosol] + AM1c9 (cyclosporine) [extracellular] | several | - | - | 8361996, 8595701, 3276417, 1788988 Closed in the default model.
efflux of AM1c9-cyclosporine into hepatic vein | AM1c9 (cyclosporine) [cytosol] -> AM1c9 (cyclosporine) [extracellular] | several | - | - | 8361996, 8595701, 3276417, 1788988 Closed in the default model.
oxidation of cyclosporine to AM1c in hepatocytes | H+ + NADPH + O2 + cyclosporine -> H2O + NADP+ + AM1c (cyclosporine) | endoplasmic reticulum | - | - | 8361996, 2568911, 10503812 Closed in the default model.
glucuronidation of AM1c in hepatocytes | UDP-glucuronate + AM1c (cyclosporine) -> H+ + UDP + AM1c-glucuronide (cyclosporine) | endoplasmic reticulum | - | - | 8361996 Closed in the default model.
AM1CCSitr | AM1c (cyclosporine) [endoplasmic reticulum] -> AM1c (cyclosporine) [cytosol] | several | - | - | - Closed in the default model.
efflux of AM1c-cyclosporine into bile | ATP [cytosol] + H2O [cytosol] + AM1c (cyclosporine) [cytosol] -> ADP [cytosol] + H+ [cytosol] + Pi [cytosol] + AM1c (cyclosporine) [extracellular] | several | - | - | 8361996, 8595701, 3276417, 1788988 Closed in the default model.
efflux of AM1c-cyclosporine into hepatic vein | AM1c (cyclosporine) [cytosol] -> AM1c (cyclosporine) [extracellular] | several | - | - | 8361996, 8595701, 3276417, 1788988 Closed in the default model.
oxidation of cyclosporine to AM1 in hepatocytes | H+ + NADPH + O2 + cyclosporine -> H2O + NADP+ + AM1 (cyclosporine) | endoplasmic reticulum | 1.14.13.-, 1.14.14.1 | CYP3A5 or CYP3A4 | 8361996, 2568911, 10503812
AM1CSAitr | AM1 (cyclosporine) [endoplasmic reticulum] -> AM1 (cyclosporine) [cytosol] | several | - | - | - Closed in the default model.
efflux of AM1 (cyclosporine) into portal blood | AM1 (cyclosporine) [cytosol] -> AM1 (cyclosporine) [extracellular] | several | - | - | 8849485, 1389941, 8361996, 8595701 Closed in the default model.
efflux of AM1-cyclosporine into bile | ATP [cytosol] + H2O [cytosol] + AM1 (cyclosporine) [cytosol] -> ADP [cytosol] + H+ [cytosol] + Pi [cytosol] + AM1 (cyclosporine) [extracellular] | several | - | - | 8361996, 8595701, 3276417, 1788988 Closed in the default model.
demethylation of AM9 to AM4N9 in hepatocytes | H+ + SAH + AM9 (cyclosporine) -> SAM + AM4N9 (cyclosporine) | cytosol | - | - | 8361996, 2568911, 10503812
efflux of AM4N9-cyclosporine into hepatic vein | AM4N9 (cyclosporine) [cytosol] <-> AM4N9 (cyclosporine) [extracellular] | several | - | - | 8361996, 8595701, 3276417, 1788988
efflux of AM4N9-cyclosporine into bile | ATP [cytosol] + H2O [cytosol] + AM4N9 (cyclosporine) [cytosol] -> ADP [cytosol] + H+ [cytosol] + Pi [cytosol] + AM4N9 (cyclosporine) [extracellular] | several | - | - | 8361996, 8595701, 3276417, 1788988 Closed in the default model.
oxidation of AM4N to AM4N9 in hepatocytes | H+ + NADPH + O2 + AM4N (cyclosporine) -> H2O + NADP+ + AM4N9 (cyclosporine) | endoplasmic reticulum | - | - | 8361996, 2568911, 10503812 Closed in the default model.
AM4N9CSitr | AM4N9 (cyclosporine) [endoplasmic reticulum] -> AM4N9 (cyclosporine) [cytosol] | several | - | - | - Closed in the default model.
demethylation of cyclosporine to AM4N in hepatocytes | H+ + SAH + cyclosporine -> SAM + AM4N (cyclosporine) | cytosol | - | - | 8361996, 2568911, 10503812 Closed in the default model.
efflux of AM4N-cyclosporine into bile | ATP [cytosol] + H2O [cytosol] + AM4N (cyclosporine) [cytosol] -> ADP [cytosol] + H+ [cytosol] + Pi [cytosol] + AM4N (cyclosporine) [extracellular] | several | - | - | 8361996, 8595701, 3276417, 1788988 Closed in the default model.
efflux of AM4N (cyclosporine) into portal blood | AM4N (cyclosporine) [cytosol] -> AM4N (cyclosporine) [extracellular] | several | - | - | 8849485, 1389941, 8361996, 8595701 Closed in the default model.
AM4NCSitr | AM4N (cyclosporine) [cytosol] -> AM4N (cyclosporine) [endoplasmic reticulum] | several | - | - | - Closed in the default model.
oxidation of cyclosporine to AM9 in hepatocytes | H+ + NADPH + O2 + cyclosporine -> H2O + NADP+ + AM9 (cyclosporine) | endoplasmic reticulum | 1.14.13.-, 1.14.14.1 | CYP3A5 or CYP3A4 | 8361996, 2568911, 10503812
AM9CSAitr | AM9 (cyclosporine) [endoplasmic reticulum] <-> AM9 (cyclosporine) [cytosol] | several | - | - | -
efflux of AM9-cyclosporine into bile | ATP [cytosol] + H2O [cytosol] + AM9 (cyclosporine) [cytosol] -> ADP [cytosol] + H+ [cytosol] + Pi [cytosol] + AM9 (cyclosporine) [extracellular] | several | - | - | 8361996, 8595701, 3276417, 1788988 Closed in the default model.
efflux of AM9 (cyclosporine) into portal blood | AM9 (cyclosporine) [cytosol] -> AM9 (cyclosporine) [extracellular] | several | - | - | 8849485, 1389941, 8361996, 8595701 Closed in the default model.
uptake of atorvastatin by enterocytes by MCT1 | H+ [extracellular] + atorvastatin-acid [extracellular] -> H+ [cytosol] + atorvastatin-acid [cytosol] | several | - | SLC16A1 | 10751037, 14695265, 9639576 Closed in the default model.
passive diffusion of atorvastatin into enterocytes | atorvastatin-acid [extracellular] <-> atorvastatin-acid [cytosol] | several | - | - | 21710988, 14531725
efflux of atorvastatin acid by P-gp from the enterocytes into lumen | ATP [cytosol] + H2O [cytosol] + atorvastatin-acid [cytosol] -> ADP [cytosol] + H+ [cytosol] + Pi [cytosol] + atorvastatin-acid [extracellular] | several | 3.6.3.44 | ABCB1 | 10751037, 15616150
uptake of atorvastatin by enterocytes | HCO3- [cytosol] + atorvastatin-acid [extracellular] -> HCO3- [extracellular] + atorvastatin-acid [cytosol] | several | - | SLCO2B1 | - Closed in the default model.
lactonization of atorvastatin in hepatocytes | ATP + atorvastatin-acid -> AMP + PPi + atorvastatin-lactone | cytosol | - | - | 11038166, 14531725, 11950779 Closed in the default model.
conversion of lactone to acid form of atorvastatin in hepatocytes | H2O + atorvastatin-lactone -> H+ + atorvastatin-acid | cytosol | 3.1.1.2 | PON3 | 11038166, 14531725, 11950779 Closed in the default model.
ATVACIDitr | atorvastatin-acid [cytosol] <-> atorvastatin-acid [endoplasmic reticulum] | several | - | - | -
glucuronidation of atorvastatin to atorvastatin acyl glucuronide (G2) in hepatocytes | UDP-glucuronate + atorvastatin-acid -> UDP + atorvastatin-acyl-glucuronide / G2 | endoplasmic reticulum | 2.4.1.17 | UGT2B7 or UGT1A1 or UGT1A8 or UGT1A3 or UGT1A4 | 17470524 Closed in the default model.
spontaneous conversion of glucuronide (G2) to lactone form of atorvastatin | atorvastatin-acyl-glucuronide / G2 -> glucuronate + atorvastatin-lactone | endoplasmic reticulum | - | - | 17470524 Closed in the default model.
glucuronidation of atorvastatin lactone to atorvastain lactone ether glucuronide (G3) in hepatocytes | UDP-glucuronate + atorvastatin-lactone -> H+ + UDP + atorvastatin-lactone-ether-glucuronide / G3 | endoplasmic reticulum | 2.4.1.17 | UGT2B7 or UGT1A1 or UGT1A8 or UGT1A3 or UGT1A4 | 17470524 Closed in the default model.
spontaneous conversion of atorvastain lactone ether glucuronide (G3) to atorvastatin-lactone in hepatocytes | H2O + atorvastatin-lactone-ether-glucuronide / G3 -> glucuronate + atorvastatin-lactone | endoplasmic reticulum | - | - | 17470524 Closed in the default model.
ATVLACitr | atorvastatin-lactone [cytosol] <-> atorvastatin-lactone [endoplasmic reticulum] | several | - | - | -
glucuronidation of atorvastatin to atorvastatin ether glucuronide (G1) in hepatocytes | 2 UDP-glucuronate + atorvastatin-acid -> 2 H+ + 2 UDP + atorvastatin-ether-glucuronide -G1 | endoplasmic reticulum | 2.4.1.17 | UGT1A9 or UGT1A3 or UGT1A4 | 17470524 Closed in the default model.
spontaneous conversion of atorvastatin ether glucuronide (G1) to atorvastatin-acid | 2 H2O + atorvastatin-ether-glucuronide -G1 -> 2 glucuronate + atorvastatin-acid | endoplasmic reticulum | - | - | 17470524 Closed in the default model.
passive diffusion of atorvastatin lactone into hepatocytes | atorvastatin-lactone [extracellular] <-> atorvastatin-lactone [cytosol] | several | - | - | 21710988, 14531725
efflux of atorvastatin lactone by P-gp from the enterocytes into lumen | ATP [cytosol] + H2O [cytosol] + atorvastatin-lactone [cytosol] -> ADP [cytosol] + H+ [cytosol] + Pi [cytosol] + atorvastatin-lactone [extracellular] | several | 3.6.3.44 | ABCB1 | 15616150
uptake of atorvastatin-lactone into hepatocytes | HCO3- [cytosol] + atorvastatin-lactone [extracellular] -> HCO3- [extracellular] + atorvastatin-lactone [cytosol] | several | - | SLCO1B1 or SLCO2B1 | - Closed in the default model.
excretion of carboxy-gliclazide into bile | ATP [cytosol] + H2O [cytosol] + carboxy-gliclazide [cytosol] -> ADP [cytosol] + H+ [cytosol] + Pi [cytosol] + carboxy-gliclazide [extracellular] | several | - | - | 1794262 Closed in the default model.